De Novo Triacylglycerol Biosynthesis TG(16:0/20:0/20:5(5Z,8Z,11Z,14Z,17Z)) (SMP0089339, PW090359)

Organism: Rattus norvegicus
Category: Metabolic

Summary
A triglyceride (TG, triacylglycerol, TAG, or triacylglyceride) is an ester derived from glycerol and three fatty acids. Triglycerides are the main constituents of body fat in humans and other animals, as well as vegetable fat. They are also present in the blood to enable the bidirectional transference of adipose fat and blood glucose from the liver, and are a major component of human skin oils (Wikipedia). De novo biosynthesis of triglycerides is also known as the phosphatidic acid pathway, and it is mainly associated with the liver and adipose tissue. All membrane-localized enzymes are coloured dark green in the image. First, dihydroxyacetone phosphate (or glycerone phosphate) from glycolysis is used by the cytosolic enzyme glycerol-3-phosphate dehydrogenase [NAD(+)] to synthesize sn-glycerol 3-phosphate. Second, the mitochondrial outer membrane enzyme glycerol-3-phosphate acyltransferase esterifies an acyl-group to the sn-1 position of sn-glycerol 3-phosphate to form 1-acyl-sn-glycerol 3-phosphate (lysophosphatidic acid or LPA). The next three steps are localized to the endoplasmic reticulum membrane. The enzyme 1-acyl-sn-glycerol-3-phosphate acyltransferase converts LPA into phosphatidic acid (1,2-diacyl-sn-glycerol 3-phosphate) by esterifying an acyl-group to the sn-2 position of the glycerol backbone. Next, magnesium-dependent phosphatidate phosphatase catalyzes the conversion of phosphatidic acid into diacylglycerol. Last, the enzyme diacylglycerol O-acyltransferase synthesizes triacylglycerol from diacylglycerol and a fatty acyl-CoA.

Reactions and transport
1. NADH + Dihydroxyacetone phosphate + Hydrogen Ion => NAD + Glycerol 3-phosphate; catalyst: Glycerol-3-phosphate dehydrogenase [NAD(+)], cytoplasmic (Gpd1l)
2. Palmityl-CoA + Glycerol 3-phosphate => Coenzyme A + LPA(16:0/0:0); catalyst: Glycerol-3-phosphate acyltransferase 2, mitochondrial (Gpat2)
3. Transport: LPA(16:0/0:0) [Mitochondrial Outer Membrane] => LPA(16:0/0:0) [Endoplasmic Reticulum Membrane]
4. Eicosanoyl-CoA + LPA(16:0/0:0) => Coenzyme A + PA(16:0/20:0); catalyst: 1-acylglycerol-3-phosphate O-acyltransferase 1
5. Water + PA(16:0/20:0) => DG(16:0/20:0/0:0) + Phosphate; catalyst: Lipin 2
6. DG(16:0/20:0/0:0) + Eicosapentaenoyl-CoA => Coenzyme A + TG(16:0/20:0/20:5(5Z,8Z,11Z,14Z,17Z)); catalyst: Diacylglycerol O-acyltransferase (Dgat1)

Linked pathways
Glycolysis via Dihydroxyacetone phosphate

Proteins
Glycerol-3-phosphate dehydrogenase [NAD(+)] (Gpd1l, D3ZAP9); Glycerol-3-phosphate acyltransferase 2, mitochondrial (Gpat2, D3ZI76); 1-acylglycerol-3-phosphate O-acyltransferase 1; Lipin 2; Diacylglycerol O-acyltransferase 1 (Dgat1, Q9ERM3)

Metabolites
Coenzyme A; DG(16:0/20:0/0:0); Dihydroxyacetone phosphate; Eicosanoyl-CoA; Eicosapentaenoyl-CoA; Glycerol 3-phosphate; Hydrogen Ion; LPA(16:0/0:0); NAD; NADH; PA(16:0/20:0); Palmityl-CoA; Phosphate; TG(16:0/20:0/20:5(5Z,8Z,11Z,14Z,17Z)); Water